Path2Models BMID000000141302: Cysteine and methionine metabolism
Organism: Corynebacterium variabile (strain DSM 44702 / JCM 12073 / NCIMB 30131)
33 reactions and 48 genes.
The model assigns no subsystems; reactions are grouped by the KEGG pathway of their KEGG reaction, so a group may be only a fragment of its pathway. Arrows are two-way because the pipeline did not curate directions.

1. ATP:L-aspartate 4-phosphotransferase (MNXR861_i), EC 2.7.2.4
   ATP + L-aspartate(1-) <-> 4-phosphonato-L-aspartic acid(2-) + ADP  (intracellular)
   Genes: CVAR_2500 or MetaCyc_GHOU_2578_MONOMER

2. L-Aspartate-4-semialdehyde:NADP+ oxidoreductase (phosphorylating) (MNXR832_i), EC 1.2.1.11
   H(+) + 4-phosphonato-L-aspartic acid(2-) + NADPH <-> L-aspartate 4-semialdehyde + NADP(+) + phosphate  (intracellular)
   Genes: CVAR_2499 or MetaCyc_GHOU_2577_MONOMER

3. L-Homoserine:NAD+ oxidoreductase (MNXR3044_i), EC 1.1.1.3
   H(+) + NADH(2-) + L-aspartate 4-semialdehyde <-> L-homoserine zwitterion + NAD(+)  (intracellular)
   Genes: CVAR_1840

4. L-homoserine:NADP+ oxidoreductase (MNXR3045_i), EC 1.1.1.3
   H(+) + L-aspartate 4-semialdehyde + NADPH <-> L-homoserine zwitterion + NADP(+)  (intracellular)
   Genes: CVAR_1840 or MetaCyc_GHOU_1909_MONOMER

5. Acetyl-CoA:L-homoserine O-acetyltransferase (MNXR3046_i), EC 2.3.1.31
   CoA + O-acetyl-L-homoserine zwitterion <-> acetyl-CoA(4-) + L-homoserine zwitterion  (intracellular)
   Genes: CVAR_1331 or CVAR_2251 or MetaCyc_GHOU_2325_MONOMER

6. acetyl-CoA:L-serine O-acetyltransferase (MNXR4808_i), EC 2.3.1.30
   CoA + O-acetyl-L-serine zwitterion <-> acetyl-CoA(4-) + L-serine  (intracellular)
   Genes: CVAR_0311 or CVAR_0592 or MetaCyc_GHOU_323_MONOMER or MetaCyc_GHOU_615_MONOMER

7. L-Serine hydro-lyase (MNXR4815_i), EC 4.3.1.17
   2-aminoacrylic acid + H2O <-> L-serine  (intracellular)
   Genes: CVAR_2047

8. L-serine hydro-lyase (adding homocysteine; L-cystathionine-forming) (MNXR1363_i), EC 4.2.1.22
   H2O + L-cystathionine dizwitterion <-> homocysteine zwitterion + L-serine  (intracellular)
   Genes: MetaCyc_GHOU_631_MONOMER

9. L-cystathionine L-homocysteine-lyase (deaminating; pyruvate-forming) (MNXR1361_i), EC 4.4.1.8
   H2O + L-cystathionine dizwitterion <-> homocysteine zwitterion + NH4(+) + pyruvate  (intracellular)
   Genes: CVAR_1048 or MetaCyc_GHOU_1096_MONOMER

10. 5-Methyltetrahydropteroyltri-L-glutamate:L-homocysteine S-methyltransferase (MNXR7613_i), EC 2.1.1.14
   homocysteine zwitterion + 5-methyltetrahydropteroyltri-L-glutamate(4-) <-> tetrahydropteroyltri-L-glutamate(4-) + L-methionine zwitterion  (intracellular)
   Genes: CVAR_0431 or CVAR_0598 or CVAR_0599 or CVAR_1284 or MetaCyc_GHOU_445_MONOMER or MetaCyc_GHOU_627_MONOMER

11. ATP:L-methionine S-adenosyltransferase (MNXR3487_i), EC 2.5.1.6
   H2O + ATP + L-methionine zwitterion <-> diphosphate(3-) + S-adenosyl-L-methionine + phosphate  (intracellular)
   Genes: CVAR_1500 or MetaCyc_GHOU_1557_MONOMER

12. S-Adenosyl-L-methionine:DNA (cytosine-5-)-methyltransferase (MNXR59724_i), EC 2.1.1.37
   H(+) + a DNA 5-methylcytosine + S-adenosyl-L-homocysteine <-> DNA-Cytosines + S-adenosyl-L-methionine  (intracellular)
   Genes: CVAR_2693 or MetaCyc_GHOU_2774_MONOMER

13. S-Adenosyl-L-methionine:L-homocysteine S-methyltransferase (MNXR2929_i), EC 2.1.1.-, 2.1.1.10
   H(+) + S-adenosyl-L-homocysteine + L-methionine zwitterion <-> homocysteine zwitterion + S-adenosyl-L-methionine  (intracellular)
   Genes: CVAR_1284 or CVAR_0431 or CVAR_0598 or CVAR_0599

14. S-Adenosyl-L-homocysteine hydrolase (MNXR578_i), EC 3.3.1.1
   S-adenosyl-L-homocysteine + H2O <-> homocysteine zwitterion + adenosine  (intracellular)
   Genes: CVAR_2174 or MetaCyc_GHOU_2248_MONOMER

15. O-acetyl-L-homoserine:hydrogen sulfide S-(3-amino-3-carboxypropyl)transferase (MNXR30666_i), EC 2.5.1.49, 4.2.99.10, 4.2.99.8
   O-acetyl-L-homoserine zwitterion + hydrogen sulfide <-> homocysteine zwitterion + acetate  (intracellular)
   Genes: CVAR_2250 or MetaCyc_GHOU_2324_MONOMER

16. O3-acetyl-L-serine:hydrogen-sulfide 2-amino-2-carboxyethyltransferase (MNXR30965_i), EC 2.5.1.47, 2.5.1.49, 2.5.1.65, 4.2.99.8
   acetate + L-cysteine zwitterion <-> O-acetyl-L-serine zwitterion + hydrogen sulfide  (intracellular)
   Genes: CVAR_0593 or CVAR_0603 or MetaCyc_GHOU_631_MONOMER or MetaCyc_GHOU_616_MONOMER or MetaCyc_GHOU_2328_MONOMER

17. O3-Acetyl-L-serine acetate-lyase (adding hydrogen sulfide) (MNXR1354_i), EC 2.5.1.47, 2.5.1.48
   H(+) + S-sulfo-L-cysteine + acetate <-> trioxidosulfanidosulfate(1-) + O-acetyl-L-serine zwitterion  (intracellular)
   Genes: MetaCyc_GHOU_631_MONOMER or MetaCyc_GHOU_616_MONOMER or MetaCyc_GHOU_2328_MONOMER

18. 3-Mercaptopyruvate:cyanide sulfurtransferase (MNXR5885_i), EC 2.8.1.2
   pyruvate + trioxidosulfanidosulfate(1-) <-> 3-mercaptopyruvate + HSO(3)(-)  (intracellular)
   Genes: CVAR_0387 or CVAR_1001 or CVAR_2207

19. 3-Mercaptolactate:NAD+ oxidoreductase (MNXR31849_i), EC 1.1.1.27
   H(+) + NADH(2-) + 3-mercaptopyruvate <-> NAD(+) + 3-Mercaptolactate  (intracellular)
   Genes: CVAR_2864

20. O-acetyl-L-homoserine acetate-lyase (L-homocysteine forming) (MNXR14935_i), EC 2.5.1.49
   H(+) + thioredoxin + trioxidosulfanidosulfate(1-) + O-acetyl-L-homoserine zwitterion <-> homocysteine zwitterion + thioredoxin disulfide + acetate + HSO(3)(-)  (intracellular)
   Genes: CVAR_2250

21. 5-Methyltetrahydrofolate:L-homocysteine S-methyltransferase (MNXR3495_i), EC 2.1.1.13, 2.1.1.14
   L-methionine zwitterion + (6S)-5,6,7,8-tetrahydrofolate <-> homocysteine zwitterion + 5-methyltetrahydrofolate(2-)  (intracellular)
   Genes: CVAR_0431 or CVAR_0598 or CVAR_0599 or CVAR_1284 or MetaCyc_GHOU_1341_MONOMER

22. Trimethylaminoacetate:L-homosysteine S-methyltransferase (MNXR949_i), EC 2.1.1.5
   homocysteine zwitterion + betaine <-> N,N-dimethylglycine zwitterion + L-methionine zwitterion  (intracellular)
   Genes: CVAR_0431 or CVAR_0598 or CVAR_0599 or CVAR_1284

23. S-(5-deoxy-D-ribos-5-yl)-L-homocysteine homocysteine-lyase [(4S)-4,5-dihydroxypentan-2,3-dione-forming] (MNXR4623_i), EC 4.4.1.21
   homocysteine zwitterion + (S)-4,5-dihydroxypentane-2,3-dione <-> S-(5-deoxy-D-ribos-5-yl)-L-homocysteine zwitterion  (intracellular)

24. S-Adenosyl-L-homocysteine homocysteinylribohydrolase (MNXR579_i), EC 3.2.2.9
   adenine + S-(5-deoxy-D-ribos-5-yl)-L-homocysteine zwitterion <-> S-adenosyl-L-homocysteine + H2O  (intracellular)
   Genes: CVAR_2342 or MetaCyc_GHOU_2414_MONOMER

25. L-Cysteine hydrogen-sulfide-lyase (deaminating; pyruvate-forming) (MNXR32753_i), EC 4.1.99.1, 4.4.1.1, 4.4.1.8
   H2O + L-cysteine zwitterion <-> H(+) + NH4(+) + pyruvate + hydrogen sulfide  (intracellular)
   Genes: CVAR_1048

26. L-Cystine L-Cysteine-lyase (deaminating) (MNXR1351_i), EC 4.4.1.1, 4.4.1.8
   H2O + L-cystine zwitterion <-> NH4(+) + pyruvate + 3-disulfanyl-L-alanine zwitterion  (intracellular)
   Genes: CVAR_1048

27. O-Succinyl-L-homoserine succinate-lyase (deaminating; 2-oxobutanoate-forming) (MNXR4845_i), EC 2.5.1.48, 4.2.99.9
   H(+) + H2O + O-succinyl-L-homoserinate(1-) <-> 2 H(+) + NH4(+) + 2-oxobutanoate + succinate(2-)  (intracellular)
   Genes: MetaCyc_GHOU_161_MONOMER

28. L-cystathionine cysteine-lyase (deaminating; 2-oxobutanoate-forming) (MNXR1358_i), EC 4.4.1.1
   H2O + L-cystathionine dizwitterion <-> NH4(+) + 2-oxobutanoate + L-cysteine zwitterion  (intracellular)
   Genes: MetaCyc_GHOU_616_MONOMER

29. O-Succinyl-L-homoserine succinate-lyase (adding cysteine) (MNXR4843_i), EC 2.5.1.48, 4.2.99.9
   H(+) + succinate(2-) + L-cystathionine dizwitterion <-> L-cysteine zwitterion + O-succinyl-L-homoserinate(1-)  (intracellular)
   Genes: MetaCyc_GHOU_161_MONOMER

30. Methylthioadenosine methylthioribohydrolase (MNXR55735_i), EC 3.2.2.16, 3.2.2.9
   adenine + 5-S-methyl-5-thio-alpha-D-ribofuranose <-> 5'-S-methyl-5'-thioadenosine + H2O  (intracellular)
   Genes: CVAR_2342

31. 5-Methylthio-5-deoxy-D-ribose-1-phosphate ketol-isomerase (MNXR3650_i), EC 5.3.1.23
   S-methyl-5-thio-alpha-D-ribose 1-phosphate(2-) <-> S-methyl-5-thio-D-ribulose 1-phosphate(2-)  (intracellular)

32. 1-aminocyclopropane-1-carboxylate oxygenase (ethylene-forming) (MNXR8187_i), EC 1.14.17.4
   CO(2) + 2 H2O + L-dehydroascorbate + hydrogen cyanide + ethene <-> 1-aminocyclopropanecarboxylic acid zwitterion + ascorbate + dioxygen  (intracellular)
   Genes: MetaCyc_GHOU_2727_MONOMER

33. L-cysteate:2-oxoglutarate aminotransferase (MNXR31786_i), EC 2.6.1.1
   2-oxoglutarate + L-cysteate(1-) <-> 3-sulfonatopyruvate(2-) + L-glutamate  (intracellular)
   Genes: MetaCyc_GHOU_342_MONOMER or MetaCyc_GHOU_1384_MONOMER or MetaCyc_GHOU_1942_MONOMER or MetaCyc_GHOU_2603_MONOMER

Genes: CVAR_2500, MetaCyc_GHOU_2578_MONOMER, CVAR_2499, MetaCyc_GHOU_2577_MONOMER, CVAR_1840, MetaCyc_GHOU_1909_MONOMER, CVAR_2342, CVAR_1048, MetaCyc_GHOU_1096_MONOMER, CVAR_0431, CVAR_0598, CVAR_0599, CVAR_1284, MetaCyc_GHOU_445_MONOMER, MetaCyc_GHOU_627_MONOMER, CVAR_1500, MetaCyc_GHOU_1557_MONOMER, CVAR_2174, MetaCyc_GHOU_2248_MONOMER, CVAR_2693, MetaCyc_GHOU_2774_MONOMER, MetaCyc_GHOU_2414_MONOMER, CVAR_0593, CVAR_0603, MetaCyc_GHOU_631_MONOMER, MetaCyc_GHOU_616_MONOMER, MetaCyc_GHOU_2328_MONOMER, CVAR_0311, CVAR_0592, MetaCyc_GHOU_323_MONOMER, MetaCyc_GHOU_615_MONOMER, CVAR_2047, CVAR_0387, CVAR_1001, CVAR_2207, CVAR_2864, CVAR_1331, CVAR_2251, MetaCyc_GHOU_2325_MONOMER, CVAR_2250, MetaCyc_GHOU_2324_MONOMER, MetaCyc_GHOU_1341_MONOMER, MetaCyc_GHOU_161_MONOMER, MetaCyc_GHOU_2727_MONOMER, MetaCyc_GHOU_342_MONOMER, MetaCyc_GHOU_1384_MONOMER, MetaCyc_GHOU_1942_MONOMER, MetaCyc_GHOU_2603_MONOMER